Nucleotide Salvage Pathway in Prevotella corporis
Subsystem of Prevotella corporis MJR7716 (ModelSEED/AGORA2_models), a genome-scale metabolic model of Prevotella corporis. It holds 50 reactions and 25 genes.
The model file names no subsystems; reactions are grouped by the subsystem or pathway that their identifiers have in BiGG, VMH, KEGG or MetaCyc, so a group may be only a fragment of its pathway.

1. Adenylate Kinase, EC 2.7.4.3
   AMP + ATP <-> 2 ADP  (cytoplasm)
   Genes: Prevotella_corporis_MJR7716__.RAST.CDS.2058
   Rhea 12976; KEGG R00127; MetaNetX MNXR95450

2. ADPribose Diphosphatase, EC 3.6.1.13
   ADPribose + H2O -> AMP + 2 H+ + alpha-D-Ribose 5-phosphate  (cytoplasm)
   Genes: Prevotella_corporis_MJR7716__.RAST.CDS.1085
   MetaNetX MNXR95480

3. Cytidylate Kinase (CMP), EC 2.7.4.14, 2.7.4.25
   ATP + CMP <-> ADP + CDP  (cytoplasm)
   Genes: Prevotella_corporis_MJR7716__.RAST.CDS.57 or Prevotella_corporis_MJR7716__.RAST.CDS.1634
   Rhea 11603; KEGG R00512; MetaNetX MNXR97047

4. Cytidylate Kinase (dCMP), EC 2.7.4.13, 2.7.4.14, 2.7.4.25
   ATP + dCMP <-> ADP + dCDP  (cytoplasm)
   Genes: Prevotella_corporis_MJR7716__.RAST.CDS.57 or Prevotella_corporis_MJR7716__.RAST.CDS.1634
   Rhea 25097; KEGG R01665; MetaNetX MNXR97053

5. Deoxyguanylate Kinase (dGMP:ATP), EC 2.7.4.12, 2.7.4.13, 2.7.4.8
   ATP + dGMP <-> ADP + dGDP  (cytoplasm)
   Genes: Prevotella_corporis_MJR7716__.RAST.CDS.1264
   Rhea 12700; KEGG R02090; MetaNetX MNXR97320

6. Nucleoside-Diphosphate Kinase (ATP:GDP), EC 2.7.4.6
   ATP + GDP <-> ADP + GTP  (cytoplasm)
   Rhea 27689; KEGG R00330; MetaNetX MNXR96119

7. Nucleoside-Diphosphate Kinase (ATP:UDP), EC 2.7.4.6
   ATP + UDP <-> ADP + UTP  (cytoplasm)
   Rhea 25101; KEGG R00156; MetaNetX MNXR101935

8. ribonucleoside-triphosphate reductase (UTP), EC 1.17.4.2
   Reduced thioredoxin + UTP -> dUTP + H2O + Oxidized thioredoxin  (cytoplasm)
   Genes: Prevotella_corporis_MJR7716__.RAST.CDS.2810
   KEGG R02023; MetaNetX MNXR104079

9. DUTP Diphosphatase, EC 3.6.1.-, 3.6.1.23, 3.6.1.9
   dUTP + H2O -> dUMP + H+ + Diphosphate  (cytoplasm)
   Genes: Prevotella_corporis_MJR7716__.RAST.CDS.1729
   Rhea 10251; KEGG R02100; MetaNetX MNXR97822

10. 5-Nucleotidase (dUMP), EC 3.1.3.5, 3.1.3.89
   dUMP + H2O -> Deoxyuridine + phosphate  (cytoplasm)
   Genes: Prevotella_corporis_MJR7716__.RAST.CDS.2048 or Prevotella_corporis_MJR7716__.RAST.CDS.2049 or Prevotella_corporis_MJR7716__.RAST.CDS.1566 or Prevotella_corporis_MJR7716__.RAST.CDS.186
   Rhea 29358; KEGG R02102; MetaNetX MNXR102028

11. Deoxyuridine Kinase (ATP:Deoxyuridine), EC 2.7.1.145, 2.7.1.21
   ATP + Deoxyuridine -> ADP + dUMP + H+  (cytoplasm)
   Genes: Prevotella_corporis_MJR7716__.RAST.CDS.661
   Rhea 28209; KEGG R02099; MetaNetX MNXR97817

12. Thymidylate Synthase, EC 2.1.1.45
   dUMP + 5,10-Methylenetetrahydrofolate -> 7,8-Dihydrofolate + dTMP  (cytoplasm)
   Genes: Prevotella_corporis_MJR7716__.RAST.CDS.43
   KEGG R02101; MetaNetX MNXR104889

13. DTMP Kinase, EC 2.7.4.12, 2.7.4.13, 2.7.4.9
   ATP + dTMP -> ADP + dTDP  (cytoplasm)
   Rhea 13520; KEGG R02094; MetaNetX MNXR97804

14. Nucleoside-Diphosphate Kinase (ATP:dTDP), EC 2.7.4.6
   ATP + dTDP <-> ADP + dTTP  (cytoplasm)
   Rhea 27685; KEGG R02093; MetaNetX MNXR101937

15. 5-Nucleotidase (dTMP), EC 3.1.3.35, 3.1.3.5, 3.1.3.89
   dTMP + H2O -> phosphate + Thymidine  (cytoplasm)
   Genes: Prevotella_corporis_MJR7716__.RAST.CDS.2048 or Prevotella_corporis_MJR7716__.RAST.CDS.1566 or Prevotella_corporis_MJR7716__.RAST.CDS.2049
   Rhea 11083; KEGG R01569; MetaNetX MNXR102035

16. Thymidine Kinase (ATP:Thymidine), EC 2.7.1.145, 2.7.1.21
   ATP + Thymidine -> ADP + dTMP + H+  (cytoplasm)
   Genes: Prevotella_corporis_MJR7716__.RAST.CDS.661
   KEGG R01567; MetaNetX MNXR104885

17. Deoxyuridine Phosphorylase, EC 2.4.2.1, 2.4.2.2, 2.4.2.3, 2.4.2.4
   Deoxyuridine + phosphate <-> 2-Deoxy-D-ribose 1-phosphate + uracil  (cytoplasm)
   Genes: Prevotella_corporis_MJR7716__.RAST.CDS.2200 or Prevotella_corporis_MJR7716__.RAST.CDS.1093
   Rhea 22827; KEGG R02484; MetaNetX MNXR97818

18. Purine-Nucleoside Phosphorylase (Deoxyadenosine), EC 2.4.2.1
   2-deoxyadenosine + phosphate <-> 2-Deoxy-D-ribose 1-phosphate + Adenine  (cytoplasm)
   Genes: Prevotella_corporis_MJR7716__.RAST.CDS.1093 or Prevotella_corporis_MJR7716__.RAST.CDS.2200
   Rhea 27745; KEGG R02557; MetaNetX MNXR103344

19. Purine-Nucleoside Phosphorylase (Deoxyguanosine), EC 2.4.2.1, 2.4.2.4
   Deoxyguanosine + phosphate <-> 2-Deoxy-D-ribose 1-phosphate + Guanine  (cytoplasm)
   Genes: Prevotella_corporis_MJR7716__.RAST.CDS.2200 or Prevotella_corporis_MJR7716__.RAST.CDS.1093
   Rhea 27741; KEGG R01969; MetaNetX MNXR103346

20. Purine-Nucleoside Phosphorylase (Deoxyinosine), EC 2.4.2.1, 2.4.2.4
   Deoxyinosine + phosphate <-> 2-Deoxy-D-ribose 1-phosphate + Hypoxanthine  (cytoplasm)
   Genes: Prevotella_corporis_MJR7716__.RAST.CDS.1093 or Prevotella_corporis_MJR7716__.RAST.CDS.2200
   Rhea 27753; KEGG R02748; MetaNetX MNXR103348

21. Hypoxanthine Phosphoribosyltransferase (Hypoxanthine), EC 2.4.2.8
   Hypoxanthine + 5-Phospho-alpha-D-ribose 1-diphosphate -> IMP + Diphosphate  (cytoplasm)
   Genes: Prevotella_corporis_MJR7716__.RAST.CDS.2059
   Rhea 17976; KEGG R01132; MetaNetX MNXR100752

22. 5-Nucleotidase (IMP), EC 3.1.3.5, 3.1.3.99
   H2O + IMP -> Inosine + phosphate  (cytoplasm)
   Genes: Prevotella_corporis_MJR7716__.RAST.CDS.2048 or Prevotella_corporis_MJR7716__.RAST.CDS.1566 or Prevotella_corporis_MJR7716__.RAST.CDS.2049
   Rhea 27721; KEGG R01126; MetaNetX MNXR102030

23. Purine-Nucleoside Phosphorylase (Inosine), EC 2.4.2.1, 2.4.2.15
   Inosine + phosphate <-> Hypoxanthine + alpha-D-Ribose 1-phosphate  (cytoplasm)
   Genes: Prevotella_corporis_MJR7716__.RAST.CDS.1093 or Prevotella_corporis_MJR7716__.RAST.CDS.2200
   Rhea 27649; KEGG R01863; MetaNetX MNXR103347

24. Purine-Nucleoside Phosphorylase (Adenosine), EC 2.4.2.1
   Adenosine + phosphate <-> Adenine + alpha-D-Ribose 1-phosphate  (cytoplasm)
   Genes: Prevotella_corporis_MJR7716__.RAST.CDS.1093 or Prevotella_corporis_MJR7716__.RAST.CDS.2200
   Rhea 27645; KEGG R01561; MetaNetX MNXR103343

25. Adenine Phosphoribosyltransferase, EC 2.4.2.7, 2.4.2.8
   Adenine + 5-Phospho-alpha-D-ribose 1-diphosphate -> AMP + Diphosphate  (cytoplasm)
   Genes: Prevotella_corporis_MJR7716__.RAST.CDS.2719
   Rhea 16612; KEGG R00190; MetaNetX MNXR95482

26. Purine-Nucleoside Phosphorylase (Guanosine), EC 2.4.2.1, 2.4.2.15
   Guanosine + phosphate <-> Guanine + alpha-D-Ribose 1-phosphate  (cytoplasm)
   Genes: Prevotella_corporis_MJR7716__.RAST.CDS.2200 or Prevotella_corporis_MJR7716__.RAST.CDS.1093
   Rhea 13236; KEGG R02147; MetaNetX MNXR103345

27. Guanine Deaminase, EC 3.5.4.3
   Guanine + H2O + H+ -> Ammonium + Xanthine  (cytoplasm)
   Genes: Prevotella_corporis_MJR7716__.RAST.CDS.376
   Rhea 14668; KEGG R01676; MetaNetX MNXR100464

28. Purine-Nucleoside Phosphorylase (Xanthosine), EC 2.4.2.-, 2.4.2.1
   phosphate + xanthosine <-> alpha-D-Ribose 1-phosphate + Xanthine  (cytoplasm)
   Genes: Prevotella_corporis_MJR7716__.RAST.CDS.2200 or Prevotella_corporis_MJR7716__.RAST.CDS.1093
   Rhea 27641; KEGG R02297; MetaNetX MNXR103349

29. Guanine Phosphoribosyltransferase, EC 2.4.2.22, 2.4.2.7, 2.4.2.8
   Guanine + 5-Phospho-alpha-D-ribose 1-diphosphate -> GMP + Diphosphate  (cytoplasm)
   Genes: Prevotella_corporis_MJR7716__.RAST.CDS.2059
   Rhea 25427; KEGG R01229; MetaNetX MNXR100409

30. Guanylate Kinase (GMP:ATP), EC 2.7.4.8
   ATP + GMP <-> ADP + GDP  (cytoplasm)
   Genes: Prevotella_corporis_MJR7716__.RAST.CDS.1264
   Rhea 20783; KEGG R00332; MetaNetX MNXR100144

31. 5-Nucleotidase (GMP), EC 3.1.3.5
   GMP + H2O -> Guanosine + phosphate  (cytoplasm)
   Genes: Prevotella_corporis_MJR7716__.RAST.CDS.2048 or Prevotella_corporis_MJR7716__.RAST.CDS.1566 or Prevotella_corporis_MJR7716__.RAST.CDS.2049
   Rhea 27717; KEGG R01227; MetaNetX MNXR100381

32. uracil phosphoribosyltransferase, EC 2.4.2.9
   5-Phospho-alpha-D-ribose 1-diphosphate + uracil -> Diphosphate + UMP  (cytoplasm)
   Genes: unknown gene and Prevotella_corporis_MJR7716__.RAST.CDS.2636
   KEGG R00966; MetaNetX MNXR105142

33. 5-Nucleotidase (UMP), EC 3.1.3.5
   H2O + UMP -> phosphate + Uridine  (cytoplasm)
   Genes: Prevotella_corporis_MJR7716__.RAST.CDS.2048 or Prevotella_corporis_MJR7716__.RAST.CDS.1566 or Prevotella_corporis_MJR7716__.RAST.CDS.2049
   Rhea 29362; KEGG R00963; MetaNetX MNXR102032

34. Uridine Kinase (ATP:Uridine), EC 2.7.1.213, 2.7.1.48
   ATP + Uridine -> ADP + H+ + UMP  (cytoplasm)
   Genes: Prevotella_corporis_MJR7716__.RAST.CDS.2630 or Prevotella_corporis_MJR7716__.RAST.CDS.404
   KEGG R00964; MetaNetX MNXR105162

35. uridine kinase (GTP:Uridine), EC 2.7.1.48
   GTP + Uridine -> GDP + H+ + UMP  (cytoplasm)
   Genes: Prevotella_corporis_MJR7716__.RAST.CDS.2630 or Prevotella_corporis_MJR7716__.RAST.CDS.404
   KEGG R00968; MetaNetX MNXR105163

36. Nicotinate-Nucleotide Adenylyltransferase, EC 2.7.7.1, 2.7.7.18
   ATP + H+ + Nicotinate D-ribonucleotide -> Deamino-NAD+ + Diphosphate  (cytoplasm)
   Genes: Prevotella_corporis_MJR7716__.RAST.CDS.1265
   Rhea 22863; KEGG R03005; MetaNetX MNXR101978

37. 5-Nucleotidase (XMP), EC 3.1.3.5
   H2O + Xanthosine 5-phosphate -> phosphate + xanthosine  (cytoplasm)
   Genes: Prevotella_corporis_MJR7716__.RAST.CDS.2048 or Prevotella_corporis_MJR7716__.RAST.CDS.2049 or Prevotella_corporis_MJR7716__.RAST.CDS.1566
   Rhea 28533; KEGG R02719; MetaNetX MNXR102029

38. 5-Nucleotidase (dCMP), EC 3.1.3.5, 3.1.3.89
   dCMP + H2O -> Deoxycytidine + phosphate  (cytoplasm)
   Genes: Prevotella_corporis_MJR7716__.RAST.CDS.2049 or Prevotella_corporis_MJR7716__.RAST.CDS.1566 or Prevotella_corporis_MJR7716__.RAST.CDS.2048
   Rhea 29366; KEGG R01664; MetaNetX MNXR102033

39. Deoxycytidine Deaminase, EC 3.5.4.5
   Deoxycytidine + H2O + H+ -> Deoxyuridine + Ammonium  (cytoplasm)
   Genes: Prevotella_corporis_MJR7716__.RAST.CDS.2617
   Rhea 13436; KEGG R02485; MetaNetX MNXR97207

40. 5-Nucleotidase (CMP), EC 3.1.3.5, 3.1.3.91
   CMP + H2O -> Cytidine + phosphate  (cytoplasm)
   Genes: Prevotella_corporis_MJR7716__.RAST.CDS.2048 or Prevotella_corporis_MJR7716__.RAST.CDS.1566 or Prevotella_corporis_MJR7716__.RAST.CDS.2049
   Rhea 29370; KEGG R00511; MetaNetX MNXR102034

41. Cytidine Deaminase, EC 3.5.4.5
   Cytidine + H2O + H+ -> Ammonium + Uridine  (cytoplasm)
   Genes: Prevotella_corporis_MJR7716__.RAST.CDS.2617
   Rhea 16072; KEGG R01878; MetaNetX MNXR97039

42. ATPcytidine 5-Phosphotransferase, EC 2.7.1.213, 2.7.1.48
   ATP + Cytidine -> ADP + CMP + H+  (cytoplasm)
   Genes: Prevotella_corporis_MJR7716__.RAST.CDS.2630 or Prevotella_corporis_MJR7716__.RAST.CDS.404
   Rhea 24677; KEGG R00513; MetaNetX MNXR97041

43. cytidine kinase (GTP), EC 2.7.1.213, 2.7.1.48
   Cytidine + GTP -> CMP + GDP + H+  (cytoplasm)
   Genes: Prevotella_corporis_MJR7716__.RAST.CDS.404 or Prevotella_corporis_MJR7716__.RAST.CDS.2630
   Rhea 28165; KEGG R00517; MetaNetX MNXR97042

44. 5-Nucleotidase (dAMP), EC 3.1.3.5, 3.1.3.89
   dAMP(2-) + H2O -> 2-deoxyadenosine + phosphate  (cytoplasm)
   Genes: Prevotella_corporis_MJR7716__.RAST.CDS.2048 or Prevotella_corporis_MJR7716__.RAST.CDS.1566 or Prevotella_corporis_MJR7716__.RAST.CDS.2049
   Rhea 29374; KEGG R02088; MetaNetX MNXR102036

45. 5-Nucleotidase (AMP), EC 3.1.3.5
   AMP + H2O -> Adenosine + phosphate  (cytoplasm)
   Genes: Prevotella_corporis_MJR7716__.RAST.CDS.2048 or Prevotella_corporis_MJR7716__.RAST.CDS.1566 or Prevotella_corporis_MJR7716__.RAST.CDS.2049
   Rhea 29378; KEGG R00183; MetaNetX MNXR102037

46. 5-Nucleotidase (dGMP), EC 3.1.3.5, 3.1.3.89
   dGMP + H2O -> Deoxyguanosine + phosphate  (cytoplasm)
   Genes: Prevotella_corporis_MJR7716__.RAST.CDS.2048 or Prevotella_corporis_MJR7716__.RAST.CDS.2049 or Prevotella_corporis_MJR7716__.RAST.CDS.1566
   Rhea 29382; KEGG R01968; MetaNetX MNXR102038

47. ribonucleoside-triphosphate reductase (ATP), EC 1.17.4.2
   ATP + Reduced thioredoxin -> dATP + H2O + Oxidized thioredoxin  (cytoplasm)
   Genes: Prevotella_corporis_MJR7716__.RAST.CDS.2810
   KEGG R02014; MetaNetX MNXR104070

48. ribonucleoside-triphosphate reductase (GTP), EC 1.17.4.2
   GTP + Reduced thioredoxin -> dGTP + H2O + Oxidized thioredoxin  (cytoplasm)
   Genes: Prevotella_corporis_MJR7716__.RAST.CDS.2810
   KEGG R02020; MetaNetX MNXR104073

49. Nucleoside triphosphate tripolyhydrolase, EC 3.1.5.1
   dGTP + H2O -> Deoxyguanosine + triphosphate(5-)  (cytoplasm)
   Genes: Prevotella_corporis_MJR7716__.RAST.CDS.344 or Prevotella_corporis_MJR7716__.RAST.CDS.1728
   MetaNetX MNXR69563

50. ribonucleoside-triphosphate reductase (CTP), EC 1.17.4.2
   CTP + Reduced thioredoxin -> dCTP + H2O + Oxidized thioredoxin  (cytoplasm)
   Genes: Prevotella_corporis_MJR7716__.RAST.CDS.2810
   KEGG R02022; MetaNetX MNXR104076